One subsystem of SRR9220721.asm1 (Gibbons-Lab/2021_microbiome_course_data), a genome-scale metabolic model of an organism or community that the file does not name: 8 reactions and 17 genes.
The model file names no subsystems; reactions are grouped by the subsystem or pathway that their identifiers have in BiGG, VMH, KEGG or MetaCyc, so a group may be only a fragment of its pathway.

1. Aminoacetone:oxygen oxidoreductase(deaminating)(flavin-containing), EC 1.4.3.21, 1.4.3.4, 1.4.3.6
   Aminoacetone + H2O + O2 => Hydrogen peroxide + Methylglyoxal + Ammonium  (cytosol)
   Rhea 28186, 28187; KEGG R02529; MetaNetX MNXR95149

2. Aldose reductase (methylglyoxal), EC 1.1.1.-
   H+ + Methylglyoxal + NADPH => Acetol cytosol + NADP+  (cytosol)
   Genes: k141_111_5 or k141_122_7 or k141_128_11 or k141_130_72 or k141_149_219 or k141_149_380 or k141_158_28 or k141_186_70 or k141_195_178 or k141_202_166
   Rhea 27986, 27987; KEGG R02528; MetaNetX MNXR95788

3. Glyoxalase III, EC 4.2.1.130
   H2O + Methylglyoxal => H+ + D-Lactate  (cytosol)
   Genes: k141_149_39
   Rhea 27754, 27755; KEGG R09796; MetaNetX MNXR100354

4. D-Lactaldehyde:NAD+ 1-oxidoreductase, EC 1.1.1.78, 1.1.1.79
   H+ + Methylglyoxal + NADH => D-Lactaldehyde + NAD+  (cytosol)
   Genes: k141_122_7 or k141_128_116 or k141_202_166
   Rhea 24528, 24529; KEGG R02527; MetaNetX MNXR101008

5. Lacaldehyde reductase (R-propane-1,2-diol forming), EC 1.1.1.77
   H+ + D-Lactaldehyde + NADH <=> (R)-Propane-1,2-diol + NAD+  (cytosol)
   Genes: k141_122_7 or k141_202_199
   Rhea 23872, 23873; KEGG R03080; MetaNetX MNXR95713

6. Lactoylglutathione lyase, EC 4.4.1.5
   Reduced glutathione + Methylglyoxal => (R)-S-Lactoylglutathione  (cytosol)
   Genes: k141_149_347 or k141_149_39 or k141_186_299
   Rhea 19069, 19070; KEGG R02530; MetaNetX MNXR100355

7. Hydroxyacylglutathione hydrolase, EC 3.1.2.6
   H2O + (R)-S-Lactoylglutathione => Reduced glutathione + H+ + D-Lactate  (cytosol)
   Genes: k141_149_39 or k141_158_23
   Rhea 25245, 25246; KEGG R01736; MetaNetX MNXR100353

8. Methylglyoxal synthase, EC 4.2.3.3
   Dihydroxyacetone phosphate => Methylglyoxal + Phosphate  (cytosol)
   Genes: k141_190_104 (can also be spontaneous)
   Rhea 17937, 17938; KEGG R01016; MetaNetX MNXR101551

Subsystem: Methylglyoxal Metabolism